De Novo Triacylglycerol Biosynthesis TG(i-24:0/a-17:0/22:0) (PW151426)

Organism: Mus musculus
Category: Metabolic
Propagated by homology from PW043800

Description:
A triglyceride (TG, triacylglycerol, TAG, or triacylglyceride) is an ester derived from glycerol and three fatty acids. Triglycerides are the main constituents of body fat in humans and other animals, as well as vegetable fat. They are also present in the blood to enable the bidirectional transference of adipose fat and blood glucose from the liver, and are a major component of human skin oils. (Wikipedia) De novo biosynthesis of triglycerides is also known as the phosphatidic acid pathway, and it is mainly associated with the liver and adipose tissue. All membrane-localized enzymes are coloured dark green in the image. First, dihydroxyacetone phosphate (or glycerone phosphate) from glycolysis is used by the cytosolic enzyme glycerol-3-phosphate dehydrogenase [NAD(+)] to synthesize sn-glycerol 3-phosphate. Second, the mitochondrial outer membrane enzyme glycerol-3-phosphate acyltransferase esterifies an acyl-group to the sn-1 position of sn-glycerol 3-phosphate to form 1-acyl-sn-glycerol 3-phosphate (lysophosphatidic acid or LPA). The next three steps are localized to the endoplasmic reticulum membrane. The enzyme 1-acyl-sn-glycerol-3-phosphate acyltransferase converts LPA into phosphatidic acid (1,2-diacyl-sn-glycerol 3-phosphate) by esterifying an acyl-group to the sn-2 position of the glycerol backbone. Next, magnesium-dependent phosphatidate phosphatase catalyzes the conversion of phosphatidic acid into diacylglycerol. Last, the enzyme diacylglycerol O-acyltransferase synthesizes triacylglycerol from diacylglycerol and a fatty acyl-CoA.

Proteins:
Glycerol-3-phosphate dehydrogenase [NAD(+)], cytoplasmic (Gpd1, P13707)

Metabolites:
Anteisoheptadecanoyl-CoA; Coenzyme A; DG(i-24:0/a-17:0/0:0); Dihydroxyacetone phosphate; Docosanoyl-CoA; Glycerol 3-phosphate; Hydrogen Ion; Isotetracosanoyl-CoA; LysoPA(i-24:0/0:0); NAD; NADH; PA(i-24:0/a-17:0); Phosphate; TG(i-24:0/a-17:0/22:0); Water

Reactions among these elements:
1. Dihydroxyacetone phosphate + NADH => Glycerol 3-phosphate + NAD; enzyme: Glycerol-3-phosphate dehydrogenase [NAD(+)], cytoplasmic (Gpd1)
2. Isotetracosanoyl-CoA + Glycerol 3-phosphate => Coenzyme A + LysoPA(i-24:0/0:0); enzyme: Glycerol-3-phosphate acyltransferase (Gpam)
3. LysoPA(i-24:0/0:0) + Anteisoheptadecanoyl-CoA => Coenzyme A + PA(i-24:0/a-17:0); enzyme: 1-Acyl-sn-glycerol-3-phosphate acyltransferase (Agpat2)
4. PA(i-24:0/a-17:0) + Water => DG(i-24:0/a-17:0/0:0) + Phosphate; enzyme: Phosphatidate phosphatase (Lpin1)
5. DG(i-24:0/a-17:0/0:0) + Docosanoyl-CoA => TG(i-24:0/a-17:0/22:0) + Coenzyme A; enzyme: Diacylglycerol O-acyltransferase